One subsystem of 1262828.0 (lanl/friendlyNets), a genome-scale metabolic model of Clostridium sp. CAG:62: 6 reactions and 1 gene.
The model file names no subsystems; reactions are grouped by the subsystem or pathway that their identifiers have in BiGG, VMH, KEGG or MetaCyc, so a group may be only a fragment of its pathway.

reaction | equation | compartment | EC | gene rule | PMID
Biotin:CoA ligase (AMP-forming) | BIOT + ATP => PPi + Biotinyl-5-AMP | cytosol | 6.2.1.11, 6.3.4.10, 6.3.4.11 | CDD74135.1 | -
Biotinyl-5'-AMP:apo-[carboxylase] ligase (AMP-forming) | Biotinyl-5-AMP + Apo-[carboxylase] <=> AMP + H+ + Holo-[carboxylase] | cytosol | 6.3.4.10, 6.3.4.11, 6.3.4.15 | CDD74135.1 | -
pimelyl-[acyl-carrier protein] methyl ester hydrolase | O-[S-(6-methoxycarbonylhexanoyl)pantetheine-4'-phosphoryl]-L-serine(1-) residue + H2O => Methanol + 7-Hydroxy-7-oxoheptanoyl-[acyl-carrier protein] | cytosol | 3.1.1.85 | - | -
RXN-11484 | L-Alanine + H+ + 7-Hydroxy-7-oxoheptanoyl-[acyl-carrier protein] => CO2 + 8-Amino-7-oxononanoate + ACP | cytosol | 2.3.1.47 | - | -
S-Adenosyl-L-methionine:8-amino-7-oxononanoate aminotransferase | 8-Amino-7-oxononanoate + S-Adenosyl-L-methionine => 7-8-Diaminononanoate + S-Adenosyl-4-methylthio-2-oxobutanoate | cytosol | 2.6.1.62 | - | -
7,8-Diaminononanoate:carbon-dioxide cyclo-ligase | ATP + CO2 + 7-8-Diaminononanoate => ADP + Phosphate + 3 H+ + Dethiobiotin | cytosol | 6.3.3.3 | - | -

Subsystem: Biotin metabolism